target_model_Cluster16_t1pks_otherks_t2pks (kaist-sbml/gem): Transport, Membrane (part 2 of 2)
Organism: an organism or community that the file does not name
162 reactions and 346 genes.

90. L-alanyl-D-glutamate transport in via proton symport (LALADGLUt)
   H+ [extracellular] + L-alanine-D-glutamate [extracellular] => L-alanine-D-glutamate [cytoplasm] + H+ [cytoplasm]
   Genes: SAP1_RS18060

91. Lactose transport via ABC system (LCTSabc)
   H2O [cytoplasm] + ATP [cytoplasm] + Lactose [extracellular] => ADP [cytoplasm] + Lactose [cytoplasm] + Phosphate [cytoplasm] + H+ [cytoplasm]
   Genes: SAP1_RS07125 and SAP1_RS05660 and SAP1_RS37420 and SAP1_RS07550 and SAP1_RS09315 and SAP1_RS11825 and SAP1_RS07135 and SAP1_RS05665 and SAP1_RS07130 and SAP1_RS09310 and SAP1_RS37415 and SAP1_RS05670

92. L-leucine transport via ABC system (LEUabc)
   H2O [cytoplasm] + ATP [cytoplasm] + L-Leucine [extracellular] => ADP [cytoplasm] + L-Leucine [cytoplasm] + Phosphate [cytoplasm] + H+ [cytoplasm]
   Genes: (SAP1_RS31845 and SAP1_RS31840 and SAP1_RS31835 and SAP1_RS34290 and SAP1_RS31830 and SAP1_RS32110 and SAP1_RS06485 and SAP1_RS13675 and SAP1_RS17485 and SAP1_RS29500 and SAP1_RS31825 and SAP1_RS32105 and SAP1_RS06490) or (SAP1_RS32125 and SAP1_RS32120 and SAP1_RS32115 and SAP1_RS12990 and SAP1_RS34290 and SAP1_RS31830 and SAP1_RS32110 and SAP1_RS05375 and SAP1_RS32105 and SAP1_RS33010 and SAP1_RS06485 and SAP1_RS15560 and SAP1_RS29500 and SAP1_RS32110 and SAP1_RS31825 and SAP1_RS32105 and SAP1_RS06490) or (SAP1_RS27045 and SAP1_RS31830 and SAP1_RS32110 and SAP1_RS32105 and SAP1_RS33010 and SAP1_RS11810 and SAP1_RS06485 and SAP1_RS10380 and SAP1_RS31825 and SAP1_RS32105 and SAP1_RS06490 and SAP1_RS33660 and SCO7183 and SCO7184 and SCO7185)

93. Lipoate transport via proton symport (LIPOt2)
   H+ [extracellular] + Lipoate [extracellular] => Lipoate [cytoplasm] + H+ [cytoplasm]

94. L-lactate reversible transport via proton symport (L-LACt2r)
   L-Lactate [extracellular] + H+ [extracellular] <=> L-Lactate [cytoplasm] + H+ [cytoplasm]
   Genes: SAP1_RS26100

95. L-Lyxose transport via proton symport (LYXt2)
   L-Lyxose [extracellular] + H+ [extracellular] => H+ [cytoplasm] + L-Lyxose [cytoplasm]

96. maltose transport via ABC system (MALTabc), EC 3.6.3.19
   H2O [cytoplasm] + Maltose [extracellular] + ATP [cytoplasm] => ADP [cytoplasm] + Maltose [cytoplasm] + Phosphate [cytoplasm] + H+ [cytoplasm]
   Genes: SAP1_RS35110 and SAP1_RS30885 and SAP1_RS11825 and SAP1_RS32845 and SAP1_RS15735 and SAP1_RS25775 and SAP1_RS09535 and SAP1_RS30880 and SAP1_RS11300 and SAP1_RS32840 and SAP1_RS09540 and SAP1_RS30875 and SAP1_RS32530 and SAP1_RS26400 and SAP1_RS26625 and SAP1_RS27045 and SAP1_RS12740 and SAP1_RS16400 and SAP1_RS11505 and SAP1_RS18175 and SAP1_RS07480 and SAP1_RS07485 and SAP1_RS38120 and SAP1_RS16355 and SAP1_RS17250 and SAP1_RS13535 and SAP1_RS33010 and SAP1_RS08300 and SAP1_RS09125 and SAP1_RS16485 and SAP1_RS13675 and SAP1_RS34590 and SAP1_RS25125 and SAP1_RS09210 and SAP1_RS14445 and SAP1_RS38140 and SAP1_RS17815 and SAP1_RS30550 and SAP1_RS20530 and SAP1_RS11250 and SAP1_RS15560

97. maltohexaose transport via ABC system (MALTHXabc)
   H2O [cytoplasm] + Maltohexaose [extracellular] + ATP [cytoplasm] => Maltohexaose [cytoplasm] + Phosphate [cytoplasm] + H+ [cytoplasm] + ADP [cytoplasm]
   Genes: SAP1_RS35110 and SAP1_RS30885 and SAP1_RS11825 and SAP1_RS32845 and SAP1_RS15735 and SAP1_RS25775 and SAP1_RS09535 and SAP1_RS30880 and SAP1_RS11300 and SAP1_RS32840 and SAP1_RS09540 and SAP1_RS30875 and SAP1_RS32530 and SAP1_RS26400 and SAP1_RS26625 and SAP1_RS27045 and SAP1_RS12740 and SAP1_RS16400 and SAP1_RS11505 and SAP1_RS18175 and SAP1_RS07480 and SAP1_RS07485 and SAP1_RS38120 and SAP1_RS16355 and SAP1_RS17250 and SAP1_RS13535 and SAP1_RS33010 and SAP1_RS08300 and SAP1_RS09125 and SAP1_RS16485 and SAP1_RS13675 and SAP1_RS34590 and SAP1_RS25125 and SAP1_RS09210 and SAP1_RS14445 and SAP1_RS38140 and SAP1_RS17815 and SAP1_RS30550 and SAP1_RS20530 and SAP1_RS11250 and SAP1_RS15560

98. maltopentaose transport via ABC system (MALTPTabc)
   H2O [cytoplasm] + Maltopentaose [extracellular] + ATP [cytoplasm] => Maltopentaose [cytoplasm] + ADP [cytoplasm] + Phosphate [cytoplasm] + H+ [cytoplasm]
   Genes: SAP1_RS35110 and SAP1_RS30885 and SAP1_RS11825 and SAP1_RS32845 and SAP1_RS15735 and SAP1_RS25775 and SAP1_RS09535 and SAP1_RS30880 and SAP1_RS11300 and SAP1_RS32840 and SAP1_RS09540 and SAP1_RS30875 and SAP1_RS32530 and SAP1_RS26400 and SAP1_RS26625 and SAP1_RS27045 and SAP1_RS12740 and SAP1_RS16400 and SAP1_RS11505 and SAP1_RS18175 and SAP1_RS07480 and SAP1_RS07485 and SAP1_RS38120 and SAP1_RS16355 and SAP1_RS17250 and SAP1_RS13535 and SAP1_RS33010 and SAP1_RS08300 and SAP1_RS09125 and SAP1_RS16485 and SAP1_RS13675 and SAP1_RS34590 and SAP1_RS25125 and SAP1_RS09210 and SAP1_RS14445 and SAP1_RS38140 and SAP1_RS17815 and SAP1_RS30550 and SAP1_RS20530 and SAP1_RS11250 and SAP1_RS15560

99. Maltotriose transport via ABC system (MALTTRabc), EC 3.6.3
   H2O [cytoplasm] + ATP [cytoplasm] + Maltotriose [extracellular] => ADP [cytoplasm] + Phosphate [cytoplasm] + Maltotriose [cytoplasm] + H+ [cytoplasm]
   Genes: SAP1_RS35110 and SAP1_RS30885 and SAP1_RS11825 and SAP1_RS32845 and SAP1_RS15735 and SAP1_RS25775 and SAP1_RS09535 and SAP1_RS30880 and SAP1_RS11300 and SAP1_RS32840 and SAP1_RS09540 and SAP1_RS30875 and SAP1_RS32530 and SAP1_RS26400 and SAP1_RS26625 and SAP1_RS27045 and SAP1_RS12740 and SAP1_RS16400 and SAP1_RS11505 and SAP1_RS18175 and SAP1_RS07480 and SAP1_RS07485 and SAP1_RS38120 and SAP1_RS16355 and SAP1_RS17250 and SAP1_RS13535 and SAP1_RS33010 and SAP1_RS08300 and SAP1_RS09125 and SAP1_RS16485 and SAP1_RS13675 and SAP1_RS34590 and SAP1_RS25125 and SAP1_RS09210 and SAP1_RS14445 and SAP1_RS38140 and SAP1_RS17815 and SAP1_RS30550 and SAP1_RS20530 and SAP1_RS11250 and SAP1_RS15560

100. maltotetraose transport via ABC system (MALTTTRabc), EC 3.6.3
   H2O [cytoplasm] + Maltotetraose [extracellular] + ATP [cytoplasm] => ADP [cytoplasm] + Phosphate [cytoplasm] + H+ [cytoplasm] + Maltotetraose [cytoplasm]
   Genes: SAP1_RS35110 and SAP1_RS30885 and SAP1_RS11825 and SAP1_RS32845 and SAP1_RS15735 and SAP1_RS25775 and SAP1_RS09535 and SAP1_RS30880 and SAP1_RS11300 and SAP1_RS32840 and SAP1_RS09540 and SAP1_RS30875 and SAP1_RS32530 and SAP1_RS26400 and SAP1_RS26625 and SAP1_RS27045 and SAP1_RS12740 and SAP1_RS16400 and SAP1_RS11505 and SAP1_RS18175 and SAP1_RS07480 and SAP1_RS07485 and SAP1_RS38120 and SAP1_RS16355 and SAP1_RS17250 and SAP1_RS13535 and SAP1_RS33010 and SAP1_RS08300 and SAP1_RS09125 and SAP1_RS16485 and SAP1_RS13675 and SAP1_RS34590 and SAP1_RS25125 and SAP1_RS09210 and SAP1_RS14445 and SAP1_RS38140 and SAP1_RS17815 and SAP1_RS30550 and SAP1_RS20530 and SAP1_RS11250 and SAP1_RS15560

101. D-mannose transport in via proton symport (MANt2)
   D-Mannose [extracellular] + H+ [extracellular] => H+ [cytoplasm] + D-Mannose [cytoplasm]

102. melibiose transport in via symport (MELIBt2)
   Melibiose [extracellular] + H+ [extracellular] => Melibiose [cytoplasm] + H+ [cytoplasm]

103. melibiitol transport in via symport (MELTt2)
   H+ [extracellular] + Melibiitol [extracellular] => H+ [cytoplasm] + Melibiitol [cytoplasm]

104. Methanol reversible transport via diffusion (MEOHtr)
   Methanol [extracellular] <=> Methanol [cytoplasm]
   Genes: none (spontaneous)

105. L-methionine transport via ABC system (METabc)
   H2O [cytoplasm] + L-Methionine [extracellular] + ATP [cytoplasm] => ADP [cytoplasm] + L-Methionine [cytoplasm] + Phosphate [cytoplasm] + H+ [cytoplasm]
   Genes: SAP1_RS34970 and SAP1_RS34965 and SAP1_RS34960 and SAP1_RS26400 and SAP1_RS12990 and SAP1_RS26625 and SAP1_RS27045 and SAP1_RS16400 and SAP1_RS29090 and SAP1_RS16075 and SAP1_RS11505 and SAP1_RS27875 and SAP1_RS18175 and SAP1_RS30505 and SAP1_RS34570 and SAP1_RS33750 and SAP1_RS16780 and SAP1_RS38120 and SAP1_RS29020 and SAP1_RS16355 and SAP1_RS34955 and SAP1_RS17250 and SAP1_RS13535 and SAP1_RS33010 and SAP1_RS01125 and SAP1_RS36490 and SAP1_RS37140 and SAP1_RS15860 and SAP1_RS16360 and SAP1_RS18825 and SAP1_RS18410 and SAP1_RS30695 and SAP1_RS16485 and SAP1_RS13675 and SAP1_RS34590 and SAP1_RS16490 and SAP1_RS25125 and SAP1_RS09210 and SAP1_RS14445 and SAP1_RS28025 and SAP1_RS38140 and SAP1_RS32520 and SAP1_RS10380 and SAP1_RS18285 and SAP1_RS17815 and SAP1_RS30550 and SAP1_RS15560 and SAP1_RS32405

106. mannitol transport via ABC system (MNLabc)
   H2O [cytoplasm] + D-Mannitol [extracellular] + ATP [cytoplasm] => ADP [cytoplasm] + D-Mannitol [cytoplasm] + Phosphate [cytoplasm] + H+ [cytoplasm]
   Genes: SAP1_RS32785 and SAP1_RS32780 and SAP1_RS25770 and SAP1_RS32775 and SAP1_RS15735 and SAP1_RS26400 and SAP1_RS26625 and SAP1_RS27045 and SAP1_RS12740 and SAP1_RS16400 and SAP1_RS11505 and SAP1_RS18175 and SAP1_RS07480 and SAP1_RS07485 and SAP1_RS38120 and SAP1_RS16355 and SAP1_RS17250 and SAP1_RS13535 and SAP1_RS33010 and SAP1_RS08300 and SAP1_RS09125 and SAP1_RS16485 and SAP1_RS13675 and SAP1_RS34590 and SAP1_RS25125 and SAP1_RS09210 and SAP1_RS14445 and SAP1_RS38140 and SAP1_RS17815 and SAP1_RS30550 and SAP1_RS20530 and SAP1_RS11250 and SAP1_RS15560

107. manganese (Mn+2) transport in via proton symport (MNt2)
   Mn2+ [extracellular] + H+ [extracellular] => H+ [cytoplasm] + Mn2+ [cytoplasm]
   Genes: SCO4993

108. nitrious oxide transport via diffusion (N2Ot)
   Nitrous oxide [extracellular] <=> Nitrous oxide [cytoplasm]
   Genes: none (spontaneous)

109. NMN permease (NMNPt)
   NMN [extracellular] => NMN [cytoplasm]
   Genes: SAP1_RS35565

110. ornithine transport via ABC system (ORNabc), EC 3.6.3.21
   H2O [cytoplasm] + Ornithine [extracellular] + ATP [cytoplasm] => ADP [cytoplasm] + Ornithine [cytoplasm] + Phosphate [cytoplasm] + H+ [cytoplasm]
   Genes: SAP1_RS27060 and SAP1_RS27055 and SAP1_RS27050 and SAP1_RS26400 and SAP1_RS12990 and SAP1_RS26625 and SAP1_RS27045 and SAP1_RS12740 and SAP1_RS16400 and SAP1_RS29090 and SAP1_RS16075 and SAP1_RS11505 and SAP1_RS27875 and SAP1_RS18175 and SAP1_RS30505 and SAP1_RS33750 and SAP1_RS16780 and SAP1_RS38120 and SAP1_RS29020 and SAP1_RS16355 and SAP1_RS34955 and SAP1_RS17250 and SAP1_RS13535 and SAP1_RS33010 and SAP1_RS36490 and SAP1_RS37140 and SAP1_RS14450 and SAP1_RS15860 and SAP1_RS16360 and SAP1_RS18825 and SAP1_RS16485 and SAP1_RS13675 and SAP1_RS16395 and SAP1_RS34590 and SAP1_RS16490 and SAP1_RS25125 and SAP1_RS09210 and SAP1_RS14445 and SAP1_RS28025 and SAP1_RS38140 and SAP1_RS10380 and SAP1_RS18285 and SAP1_RS17815 and SAP1_RS30550 and SAP1_RS15560 and SAP1_RS32405

111. Orotate transport via proton symport (2 H) (OROTt2_2)
   2 H+ [extracellular] + Orotate [extracellular] => Orotate [cytoplasm] + 2 H+ [cytoplasm]
   Genes: SAP1_RS14695

112. phenylacetaldehyde reversible transport via proton symport (PACALDt2r)
   H+ [extracellular] + Phenylacetaldehyde [extracellular] <=> Phenylacetaldehyde [cytoplasm] + H+ [cytoplasm]

113. L-phenylalanine reversible transport via proton symport (PHEt2r)
   H+ [extracellular] + L-Phenylalanine [extracellular] <=> H+ [cytoplasm] + L-Phenylalanine [cytoplasm]
   Genes: SAP1_RS28065 or SAP1_RS08905 or SAP1_RS26700 or SAP1_RS28010 or SAP1_RS07080

114. Pantothenate sodium symporter (PNTOt4)
   Sodium [extracellular] + (R)-Pantothenate [extracellular] => Sodium [cytoplasm] + (R)-Pantothenate [cytoplasm]
   Genes: SAP1_RS15760

115. Na+/Propionate symporter (PPAt4)
   Sodium [extracellular] + Propionate (n-C3:0) [extracellular] => Propionate (n-C3:0) [cytoplasm] + Sodium [cytoplasm]
   Genes: SAP1_RS15760

116. L-proline transport via ABC system (PROabc)
   H2O [cytoplasm] + ATP [cytoplasm] + L-Proline [extracellular] => ADP [cytoplasm] + L-Proline [cytoplasm] + Phosphate [cytoplasm] + H+ [cytoplasm]
   Genes: (SAP1_RS26400 and SAP1_RS12990 and SAP1_RS26625 and SAP1_RS27045 and SAP1_RS12740 and SAP1_RS16400 and SAP1_RS16075 and SAP1_RS11505 and SAP1_RS27875 and SAP1_RS18175 and SAP1_RS30505 and SAP1_RS33750 and SAP1_RS07480 and SAP1_RS16780 and SAP1_RS38120 and SAP1_RS16355 and SAP1_RS34955 and SAP1_RS17250 and SAP1_RS13535 and SAP1_RS07200 and SAP1_RS33010 and SAP1_RS37140 and SAP1_RS15860 and SAP1_RS16360 and SAP1_RS18825 and SAP1_RS09125 and SAP1_RS16485 and SAP1_RS13675 and SAP1_RS16395 and SAP1_RS34590 and SAP1_RS16490 and SAP1_RS25125 and SAP1_RS09210 and SAP1_RS14445 and SAP1_RS38140 and SAP1_RS32520 and SAP1_RS10380 and SAP1_RS18285 and SAP1_RS17815 and SAP1_RS20530 and SAP1_RS11250 and SAP1_RS15560 and SAP1_RS32405 and SAP1_RS34595 and SAP1_RS17810 and SAP1_RS17805) or (SAP1_RS34595 and SAP1_RS17810 and SAP1_RS26400 and SAP1_RS12990 and SAP1_RS26625 and SAP1_RS27045 and SAP1_RS12740 and SAP1_RS16400 and SAP1_RS16075 and SAP1_RS11505 and SAP1_RS27875 and SAP1_RS18175 and SAP1_RS30505 and SAP1_RS33750 and SAP1_RS07480 and SAP1_RS16780 and SAP1_RS29020 and SAP1_RS16355 and SAP1_RS34955 and SAP1_RS17250 and SAP1_RS13535 and SAP1_RS07200 and SAP1_RS33010 and SAP1_RS37140 and SAP1_RS15860 and SAP1_RS16360 and SAP1_RS18825 and SAP1_RS09125 and SAP1_RS16485 and SAP1_RS13675 and SAP1_RS16395 and SAP1_RS34590 and SAP1_RS16490 and SAP1_RS25125 and SAP1_RS09210 and SAP1_RS14445 and SAP1_RS28025 and SAP1_RS38140 and SAP1_RS10380 and SAP1_RS17815 and SAP1_RS30550 and SAP1_RS20530 and SAP1_RS11250 and SAP1_RS15560)

117. L-proline reversible transport via proton symport (PROt2r)
   H+ [extracellular] + L-Proline [extracellular] <=> L-Proline [cytoplasm] + H+ [cytoplasm]
   Genes: SAP1_RS07585 or SAP1_RS30185 or SAP1_RS09060 or SAP1_RS09420 or SAP1_RS26775 or SAP1_RS14175 or SAP1_RS32390 or SAP1_RS07585 or SAP1_RS30185 or SAP1_RS09060 or SAP1_RS09420 or SAP1_RS26775 or SAP1_RS14175 or SAP1_RS32390

118. Na+/Proline-L symporter (PROt4)
   Sodium [extracellular] + L-Proline [extracellular] => Sodium [cytoplasm] + L-Proline [cytoplasm]
   Genes: SAP1_RS15760

119. putrescine transport via ABC system (PTRCabc), EC 3.6.3.31
   H2O [cytoplasm] + Putrescine [extracellular] + ATP [cytoplasm] => ADP [cytoplasm] + Putrescine [cytoplasm] + Phosphate [cytoplasm] + H+ [cytoplasm]
   Genes: SAP1_RS13540 and SAP1_RS13630 and SAP1_RS13540 and SAP1_RS13630 and SAP1_RS26400 and SAP1_RS12990 and SAP1_RS26625 and SAP1_RS27045 and SAP1_RS12740 and SAP1_RS16400 and SAP1_RS16075 and SAP1_RS11505 and SAP1_RS18175 and SAP1_RS34570 and SAP1_RS07480 and SAP1_RS07485 and SAP1_RS38120 and SAP1_RS16355 and SAP1_RS34955 and SAP1_RS17250 and SAP1_RS13535 and SAP1_RS33010 and SAP1_RS36490 and SAP1_RS37140 and SAP1_RS08300 and SAP1_RS15860 and SAP1_RS18825 and SAP1_RS09125 and SAP1_RS16485 and SAP1_RS13675 and SAP1_RS34590 and SAP1_RS25125 and SAP1_RS09210 and SAP1_RS14445 and SAP1_RS28025 and SAP1_RS38140 and SAP1_RS10380 and SAP1_RS18285 and SAP1_RS17815 and SAP1_RS30550 and SAP1_RS20530 and SAP1_RS11250 and SAP1_RS15560 and SAP1_RS32405 and SAP1_RS13530 and SAP1_RS13525

120. putrescine transport in via proton symport (PTRCt2)
   H+ [extracellular] + Putrescine [extracellular] => Putrescine [cytoplasm] + H+ [cytoplasm]
   Genes: SAP1_RS07270

121. raffinose transport in via symport (RAFt2)
   Raffinose [extracellular] + H+ [extracellular] => Raffinose [cytoplasm] + H+ [cytoplasm]

122. D-ribose transport via ABC system (RIBabc), EC 3.6.3.17
   H2O [cytoplasm] + D-Ribose [extracellular] + ATP [cytoplasm] => D-Ribose [cytoplasm] + ADP [cytoplasm] + Phosphate [cytoplasm] + H+ [cytoplasm]
   Genes: (SAP1_RS12990 and SAP1_RS34290 and SAP1_RS36835 and SAP1_RS05375 and SAP1_RS09675 and SAP1_RS27520 and SAP1_RS11810 and SAP1_RS29825 and SAP1_RS38175 and SAP1_RS37490 and SAP1_RS17485 and SAP1_RS10470 and SAP1_RS29500 and SAP1_RS38180 and SAP1_RS38185 and SAP1_RS05365 and SAP1_RS37495 and SAP1_RS05370 and SAP1_RS09670 and SAP1_RS27515 and SAP1_RS05380 and SAP1_RS29505 and SAP1_RS27505) or (SAP1_RS11515 and SAP1_RS36825 and SAP1_RS10480 and SAP1_RS36830 and SAP1_RS10475 and SAP1_RS34290 and SAP1_RS36835 and SAP1_RS05375 and SAP1_RS09675 and SAP1_RS27520 and SAP1_RS11810 and SAP1_RS29825 and SAP1_RS38175 and SAP1_RS37490 and SAP1_RS17485 and SAP1_RS10470 and SAP1_RS29500)

123. L-rhamnose transport via ABC system (RMNabc)
   H2O [cytoplasm] + ATP [cytoplasm] + L-Rhamnose [extracellular] => ADP [cytoplasm] + L-Rhamnose [cytoplasm] + Phosphate [cytoplasm] + H+ [cytoplasm]
   Genes: SAP1_RS38190 and SAP1_RS38180 and SAP1_RS38185 and SAP1_RS27515 and SAP1_RS38180 and SAP1_RS34290 and SAP1_RS16075 and SAP1_RS36835 and SAP1_RS05375 and SAP1_RS09675 and SAP1_RS27520 and SAP1_RS11810 and SAP1_RS29825 and SAP1_RS38175 and SAP1_RS15860 and SAP1_RS37490 and SAP1_RS17485 and SAP1_RS10470 and SAP1_RS29500

124. salicin transport via PEP:Pyr PTS (SALCpts)
   Phosphoenolpyruvate [cytoplasm] + Salicin [extracellular] => Pyruvate [cytoplasm] + Salicin 6-phosphate [cytoplasm]

125. D-sorbitol transport via ABC system (SBTabc)
   H2O [cytoplasm] + D-Sorbitol [extracellular] + ATP [cytoplasm] => D-Sorbitol [cytoplasm] + ADP [cytoplasm] + Phosphate [cytoplasm] + H+ [cytoplasm]
   Genes: SAP1_RS32785 and SAP1_RS32780 and SAP1_RS25770 and SAP1_RS32775 and SAP1_RS15735 and SAP1_RS26400 and SAP1_RS26625 and SAP1_RS27045 and SAP1_RS12740 and SAP1_RS16400 and SAP1_RS11505 and SAP1_RS18175 and SAP1_RS07480 and SAP1_RS07485 and SAP1_RS38120 and SAP1_RS16355 and SAP1_RS17250 and SAP1_RS13535 and SAP1_RS33010 and SAP1_RS08300 and SAP1_RS09125 and SAP1_RS16485 and SAP1_RS13675 and SAP1_RS34590 and SAP1_RS25125 and SAP1_RS09210 and SAP1_RS14445 and SAP1_RS38140 and SAP1_RS17815 and SAP1_RS30550 and SAP1_RS20530 and SAP1_RS11250 and SAP1_RS15560

126. L-serine reversible transport via proton symport (SERt2r)
   H+ [extracellular] + L-Serine [extracellular] <=> L-Serine [cytoplasm] + H+ [cytoplasm]

127. shikimate transport in via proton symport (SKMt2)
   H+ [extracellular] + Shikimate [extracellular] => H+ [cytoplasm] + Shikimate [cytoplasm]
   Genes: SAP1_RS07585 or SAP1_RS30185 or SAP1_RS09060 or SAP1_RS09420 or SAP1_RS26775 or SAP1_RS14175 or SAP1_RS32390

128. D-tartrate transport via proton symport (3 H) (TARTt2_3)
   3 H+ [extracellular] + D-tartrate [extracellular] => 3 H+ [cytoplasm] + D-tartrate [cytoplasm]

129. taurine transport via ABC system (TAURabc), EC 3.6.3.36
   H2O [cytoplasm] + Taurine [extracellular] + ATP [cytoplasm] => ADP [cytoplasm] + Taurine [cytoplasm] + Phosphate [cytoplasm] + H+ [cytoplasm]
   Genes: SAP1_RS25130 and SAP1_RS26625 and SAP1_RS12740 and SAP1_RS11505 and SAP1_RS18175 and SAP1_RS38120 and SAP1_RS34955 and SAP1_RS17250 and SAP1_RS13535 and SAP1_RS07200 and SAP1_RS01125 and SAP1_RS08300 and SAP1_RS18825 and SAP1_RS09125 and SAP1_RS13675 and SAP1_RS34590 and SAP1_RS25125 and SAP1_RS09210 and SAP1_RS28025 and SAP1_RS38140 and SAP1_RS17815 and SAP1_RS30550 and SAP1_RS20530 and SAP1_RS11250 and SCO7546

130. thiamine transport via ABC system (THMabc)
   H2O [cytoplasm] + ATP [cytoplasm] + Thiamin [extracellular] => ADP [cytoplasm] + Thiamin [cytoplasm] + Phosphate [cytoplasm] + H+ [cytoplasm]
   Genes: SAP1_RS13685 and SAP1_RS13680 and SAP1_RS26400 and SAP1_RS12990 and SAP1_RS26625 and SAP1_RS27045 and SAP1_RS12740 and SAP1_RS29145 and SAP1_RS16075 and SAP1_RS11505 and SAP1_RS18175 and SAP1_RS33750 and SAP1_RS07480 and SAP1_RS07485 and SAP1_RS16780 and SAP1_RS34955 and SAP1_RS13535 and SAP1_RS33010 and SAP1_RS36490 and SAP1_RS37140 and SAP1_RS08300 and SAP1_RS09125 and SAP1_RS13675 and SAP1_RS34590 and SAP1_RS25125 and SAP1_RS09210 and SAP1_RS28025 and SAP1_RS38140 and SAP1_RS32520 and SAP1_RS10380 and SAP1_RS17815 and SAP1_RS20530 and SAP1_RS11250 and SAP1_RS15560 and SAP1_RS32405

131. thymidine transport in via proton symport, reversible (THMDt2r)
   H+ [extracellular] + Thymidine [extracellular] <=> Thymidine [cytoplasm] + H+ [cytoplasm]

132. thymine transport out via proton antiport, reversible (THYMt3r)
   H+ [extracellular] + Thymine [cytoplasm] <=> Thymine [extracellular] + H+ [cytoplasm]

133. trehalose transport via ABC system (TREabc)
   H2O [cytoplasm] + ATP [cytoplasm] + Trehalose [extracellular] => ADP [cytoplasm] + Trehalose [cytoplasm] + Phosphate [cytoplasm] + H+ [cytoplasm]
   Genes: (SAP1_RS32865 and SAP1_RS37420 and SAP1_RS30885 and SAP1_RS11825 and SAP1_RS32845 and SAP1_RS15735 and SAP1_RS11295 and SAP1_RS26545 and SAP1_RS09535 and SAP1_RS30880 and SAP1_RS11300 and SAP1_RS37415 and SAP1_RS32840 and SAP1_RS25770) or (SAP1_RS09545 and SAP1_RS30880 and SAP1_RS09540 and SAP1_RS30885 and SAP1_RS11825 and SAP1_RS32845 and SAP1_RS15735 and SAP1_RS11295 and SAP1_RS26355 and SAP1_RS26545 and SAP1_RS27840 and SAP1_RS09535)

134. L-tryptophan reversible transport via proton symport (TRPt2r)
   L-Tryptophan [extracellular] + H+ [extracellular] <=> L-Tryptophan [cytoplasm] + H+ [cytoplasm]
   Genes: SAP1_RS28065 or SAP1_RS08905 or SAP1_RS26700 or SAP1_RS28010 or SAP1_RS07080

135. L-tyrosine reversible transport via proton symport (TYRt2r)
   H+ [extracellular] + L-Tyrosine [extracellular] <=> L-Tyrosine [cytoplasm] + H+ [cytoplasm]
   Genes: SAP1_RS28065 or SAP1_RS08905 or SAP1_RS26700 or SAP1_RS28010 or SAP1_RS07080

136. uracil transport in via proton symport, reversible (URAt2r)
   H+ [extracellular] + Uracil [extracellular] <=> H+ [cytoplasm] + Uracil [cytoplasm]
   Genes: SAP1_RS08035 or SAP1_RS35535

137. Urea transport via facilitate diffusion (UREAt)
   Urea [extracellular] <=> Urea [cytoplasm]
   Genes: SAP1_RS35865 or SAP1_RS34335

138. uridine transport in via proton symport, reversible (URIt2r)
   H+ [extracellular] + Uridine [extracellular] <=> H+ [cytoplasm] + Uridine [cytoplasm]

139. L-valine transport via ABC system (VALabc)
   H2O [cytoplasm] + ATP [cytoplasm] + L-Valine [extracellular] => ADP [cytoplasm] + Phosphate [cytoplasm] + H+ [cytoplasm] + L-Valine [cytoplasm]
   Genes: (SAP1_RS31845 and SAP1_RS31840 and SAP1_RS31835 and SAP1_RS34290 and SAP1_RS31830 and SAP1_RS32110 and SAP1_RS06485 and SAP1_RS13675 and SAP1_RS17485 and SAP1_RS29500 and SAP1_RS31825 and SAP1_RS32105 and SAP1_RS06490) or (SAP1_RS32125 and SAP1_RS32120 and SAP1_RS32115 and SAP1_RS12990 and SAP1_RS34290 and SAP1_RS31830 and SAP1_RS32110 and SAP1_RS05375 and SAP1_RS32105 and SAP1_RS33010 and SAP1_RS06485 and SAP1_RS15560 and SAP1_RS29500 and SAP1_RS32110 and SAP1_RS31825 and SAP1_RS32105 and SAP1_RS06490) or (SAP1_RS27045 and SAP1_RS31830 and SAP1_RS32110 and SAP1_RS32105 and SAP1_RS33010 and SAP1_RS11810 and SAP1_RS06485 and SAP1_RS10380 and SAP1_RS31825 and SAP1_RS32105 and SAP1_RS06490 and SAP1_RS33660 and SCO7183 and SCO7184 and SCO7185)

140. Vanillate/proton symport transport (VANK)
   H+ [extracellular] + Vanillate [extracellular] <=> Vanillate [cytoplasm] + H+ [cytoplasm]

141. xanthine transport in via proton symport (XANt2)
   H+ [extracellular] + Xanthine [extracellular] => Xanthine [cytoplasm] + H+ [cytoplasm]
   Genes: SAP1_RS08035 or SAP1_RS10645

142. Xanthosine transport via proton symport (XTSNt2r)
   H+ [extracellular] + Xanthosine [extracellular] <=> H+ [cytoplasm] + Xanthosine [cytoplasm]

143. D-xylose transport via ABC system (XYLabc)
   H2O [cytoplasm] + D-Xylose [extracellular] + ATP [cytoplasm] => ADP [cytoplasm] + Phosphate [cytoplasm] + H+ [cytoplasm] + D-Xylose [cytoplasm]
   Genes: SAP1_RS29830 and SAP1_RS11815 and SAP1_RS23260 and SAP1_RS12990 and SAP1_RS34290 and SAP1_RS32110 and SAP1_RS36835 and SAP1_RS05375 and SAP1_RS09675 and SAP1_RS27520 and SAP1_RS11810 and SAP1_RS29825 and SAP1_RS38175 and SAP1_RS13675 and SAP1_RS10380 and SAP1_RS37490 and SAP1_RS17485 and SAP1_RS10470 and SAP1_RS29500 and SAP1_RS29820 and SAP1_RS11805

144. xylitol transport via ABC system (XYLTabc)
   H2O [cytoplasm] + Xylitol [extracellular] + ATP [cytoplasm] => ADP [cytoplasm] + Xylitol [cytoplasm] + Phosphate [cytoplasm] + H+ [cytoplasm]
   Genes: SAP1_RS32785 and SAP1_RS32780 and SAP1_RS25770 and SAP1_RS32775 and SAP1_RS15735 and SAP1_RS26400 and SAP1_RS26625 and SAP1_RS27045 and SAP1_RS12740 and SAP1_RS16400 and SAP1_RS11505 and SAP1_RS18175 and SAP1_RS07480 and SAP1_RS07485 and SAP1_RS38120 and SAP1_RS16355 and SAP1_RS17250 and SAP1_RS13535 and SAP1_RS33010 and SAP1_RS08300 and SAP1_RS09125 and SAP1_RS16485 and SAP1_RS13675 and SAP1_RS34590 and SAP1_RS25125 and SAP1_RS09210 and SAP1_RS14445 and SAP1_RS38140 and SAP1_RS17815 and SAP1_RS30550 and SAP1_RS20530 and SAP1_RS11250 and SAP1_RS15560

145. L-arginine transport via ABC system (ARGabc), EC 3.6.3.21
   L-Arginine [extracellular] + H2O [cytoplasm] + ATP [cytoplasm] => ADP [cytoplasm] + L-Arginine [cytoplasm] + Phosphate [cytoplasm] + H+ [cytoplasm]
   Genes: SAP1_RS27060 and SAP1_RS27055 and SAP1_RS27050 and SAP1_RS26400 and SAP1_RS12990 and SAP1_RS26625 and SAP1_RS27045 and SAP1_RS12740 and SAP1_RS16400 and SAP1_RS29090 and SAP1_RS16075 and SAP1_RS11505 and SAP1_RS27875 and SAP1_RS18175 and SAP1_RS30505 and SAP1_RS33750 and SAP1_RS16780 and SAP1_RS38120 and SAP1_RS29020 and SAP1_RS16355 and SAP1_RS34955 and SAP1_RS17250 and SAP1_RS13535 and SAP1_RS33010 and SAP1_RS36490 and SAP1_RS37140 and SAP1_RS14450 and SAP1_RS15860 and SAP1_RS16360 and SAP1_RS18825 and SAP1_RS16485 and SAP1_RS13675 and SAP1_RS16395 and SAP1_RS34590 and SAP1_RS16490 and SAP1_RS25125 and SAP1_RS09210 and SAP1_RS14445 and SAP1_RS28025 and SAP1_RS38140 and SAP1_RS10380 and SAP1_RS18285 and SAP1_RS17815 and SAP1_RS30550 and SAP1_RS15560 and SAP1_RS32405

146. Arginine/agmatine antiport (ARGAGMt7)
   Agmatine [cytoplasm] + L-Arginine [extracellular] <=> L-Arginine [cytoplasm] + Agmatine [extracellular]
   Genes: SAP1_RS04455

147. L-arginine transport out via proton antiport (ARGt3)
   H+ [extracellular] + L-Arginine [cytoplasm] => H+ [cytoplasm] + L-Arginine [extracellular]
   Genes: SAP1_RS06120

148. citrate transport out via proton antiport (CITt3)
   H+ [extracellular] + Citrate [cytoplasm] => H+ [cytoplasm] + Citrate [extracellular]

149. Citrate transport via succinate antiport (CITt7)
   Succinate [cytoplasm] + Citrate [extracellular] => Succinate [extracellular] + Citrate [cytoplasm]
   Genes: SCO2144

150. succinate transport via proton symport (2 H) (SUCCt2_2)
   2 H+ [extracellular] + Succinate [extracellular] => Succinate [cytoplasm] + 2 H+ [cytoplasm]
   Genes: SAP1_RS14695

151. L-cysteine uptake via ABC system (CYSabc), EC 3.6.3.21
   H2O [cytoplasm] + ATP [cytoplasm] + L-Cysteine [extracellular] => ADP [cytoplasm] + Phosphate [cytoplasm] + H+ [cytoplasm] + L-Cysteine [cytoplasm]
   Genes: SAP1_RS37890 or SAP1_RS29380 or SAP1_RS29385 or SAP1_RS37185 or SAP1_RS20080 or SAP1_RS20980 or SAP1_RS08325 or SAP1_RS38580 or SAP1_RS12390 or SAP1_RS12395 or SAP1_RS14575 or SAP1_RS14570 or SAP1_RS22095 or SAP1_RS29425 or SAP1_RS14585 or SAP1_RS27415

152. L-cysteine export via ABC system (CYSabc2)
   H2O [cytoplasm] + L-Cysteine [cytoplasm] + ATP [cytoplasm] => ADP [cytoplasm] + Phosphate [cytoplasm] + H+ [cytoplasm] + L-Cysteine [extracellular]
   Genes: SAP1_RS37890 or SAP1_RS29380 or SAP1_RS29385 or SAP1_RS37185 or SAP1_RS20080 or SAP1_RS20980 or SAP1_RS08325 or SAP1_RS38580 or SAP1_RS12390 or SAP1_RS12395 or SAP1_RS14575 or SAP1_RS14570 or SAP1_RS22095 or SAP1_RS29425 or SAP1_RS14585 or SAP1_RS27415

153. L-cysteine export via facilitated transport (CYSt)
   L-Cysteine [cytoplasm] => L-Cysteine [extracellular]
   Genes: SAP1_RS27445

154. L-lysine transport via ABC system (LYSabc), EC 3.6.3.21
   H2O [cytoplasm] + L-Lysine [extracellular] + ATP [cytoplasm] => Phosphate [cytoplasm] + H+ [cytoplasm] + L-Lysine [cytoplasm] + ADP [cytoplasm]
   Genes: SAP1_RS27060 and SAP1_RS27055 and SAP1_RS27050 and SAP1_RS26400 and SAP1_RS12990 and SAP1_RS26625 and SAP1_RS27045 and SAP1_RS12740 and SAP1_RS16400 and SAP1_RS29090 and SAP1_RS16075 and SAP1_RS11505 and SAP1_RS27875 and SAP1_RS18175 and SAP1_RS30505 and SAP1_RS33750 and SAP1_RS16780 and SAP1_RS38120 and SAP1_RS29020 and SAP1_RS16355 and SAP1_RS34955 and SAP1_RS17250 and SAP1_RS13535 and SAP1_RS33010 and SAP1_RS36490 and SAP1_RS37140 and SAP1_RS14450 and SAP1_RS15860 and SAP1_RS16360 and SAP1_RS18825 and SAP1_RS16485 and SAP1_RS13675 and SAP1_RS16395 and SAP1_RS34590 and SAP1_RS16490 and SAP1_RS25125 and SAP1_RS09210 and SAP1_RS14445 and SAP1_RS28025 and SAP1_RS38140 and SAP1_RS10380 and SAP1_RS18285 and SAP1_RS17815 and SAP1_RS30550 and SAP1_RS15560 and SAP1_RS32405

155. L-lysine transport out via proton antiport (LYSt3)
   H+ [extracellular] + L-Lysine [cytoplasm] => L-Lysine [extracellular] + H+ [cytoplasm]
   Genes: SAP1_RS06120

156. L-lysine transport in via proton symport (LYSt2)
   L-Lysine [extracellular] + H+ [extracellular] => H+ [cytoplasm] + L-Lysine [cytoplasm]
   Genes: SAP1_RS28065 or SAP1_RS08905 or SAP1_RS26700 or SAP1_RS28010 or SAP1_RS07080

157. Malate transport via proton symport (2 H) (MALt2_2)
   L-Malate [extracellular] + 2 H+ [extracellular] => L-Malate [cytoplasm] + 2 H+ [cytoplasm]
   Genes: SAP1_RS14695

158. L-malate transport out via proton antiport (MALt3)
   H+ [extracellular] + L-Malate [cytoplasm] => L-Malate [extracellular] + H+ [cytoplasm]

159. spermidine transport via ABC system (SPMDabc), EC 3.6.3.31
   H2O [cytoplasm] + Spermidine [extracellular] + ATP [cytoplasm] => Spermidine [cytoplasm] + Phosphate [cytoplasm] + H+ [cytoplasm] + ADP [cytoplasm]
   Genes: SAP1_RS13540 and SAP1_RS13630 and SAP1_RS13540 and SAP1_RS13630 and SAP1_RS26400 and SAP1_RS12990 and SAP1_RS26625 and SAP1_RS27045 and SAP1_RS12740 and SAP1_RS16400 and SAP1_RS16075 and SAP1_RS11505 and SAP1_RS18175 and SAP1_RS34570 and SAP1_RS07480 and SAP1_RS07485 and SAP1_RS38120 and SAP1_RS16355 and SAP1_RS34955 and SAP1_RS17250 and SAP1_RS13535 and SAP1_RS33010 and SAP1_RS36490 and SAP1_RS37140 and SAP1_RS08300 and SAP1_RS15860 and SAP1_RS18825 and SAP1_RS09125 and SAP1_RS16485 and SAP1_RS13675 and SAP1_RS34590 and SAP1_RS25125 and SAP1_RS09210 and SAP1_RS14445 and SAP1_RS28025 and SAP1_RS38140 and SAP1_RS10380 and SAP1_RS18285 and SAP1_RS17815 and SAP1_RS30550 and SAP1_RS20530 and SAP1_RS11250 and SAP1_RS15560 and SAP1_RS32405 and SAP1_RS13530 and SAP1_RS13525

160. spermidine transport out via proton antiport (SPMDt3)
   H+ [extracellular] + Spermidine [cytoplasm] => Spermidine [extracellular] + H+ [cytoplasm]
   Genes: SAP1_RS32670

161. L-threonine transport via ABC system (THRabc)
   H2O [cytoplasm] + ATP [cytoplasm] + L-Threonine [extracellular] => ADP [cytoplasm] + Phosphate [cytoplasm] + H+ [cytoplasm] + L-Threonine [cytoplasm]
   Genes: (SAP1_RS31845 and SAP1_RS31840 and SAP1_RS31835 and SAP1_RS34290 and SAP1_RS31830 and SAP1_RS32110 and SAP1_RS06485 and SAP1_RS13675 and SAP1_RS17485 and SAP1_RS29500 and SAP1_RS31825 and SAP1_RS32105 and SAP1_RS06490) or (SAP1_RS32125 and SAP1_RS32120 and SAP1_RS32115 and SAP1_RS12990 and SAP1_RS34290 and SAP1_RS31830 and SAP1_RS32110 and SAP1_RS05375 and SAP1_RS32105 and SAP1_RS33010 and SAP1_RS06485 and SAP1_RS15560 and SAP1_RS29500 and SAP1_RS32110 and SAP1_RS31825 and SAP1_RS32105 and SAP1_RS06490) or (SAP1_RS27045 and SAP1_RS31830 and SAP1_RS32110 and SAP1_RS32105 and SAP1_RS33010 and SAP1_RS11810 and SAP1_RS06485 and SAP1_RS10380 and SAP1_RS31825 and SAP1_RS32105 and SAP1_RS06490 and SAP1_RS33660 and SCO7183 and SCO7184 and SCO7185)

162. L-threonine efflux transport via proton antiport (THRt2)
   H+ [extracellular] + L-Threonine [cytoplasm] => L-Threonine [extracellular] + H+ [cytoplasm]
   Genes: SAP1_RS20075